superpathway of pyrimidine deoxyribonucleotides de novo biosynthesis (E. coli) in an organism or community that the file does not name
Subsystem of output_orthofinder_from_UTI89 (PaulineGHG/aucomana), a genome-scale metabolic model of an organism or community that the file does not name. It holds 13 reactions and 12 genes.

reaction | equation | compartment | EC | gene rule | PMID
CDPREDUCT-RXN: ribonucleoside diphosphate reductase 1 | CDP + a reduced thioredoxin => dCDP + an oxidized thioredoxin + H2O | cytosol | - | (ECIAI1_2772) or (ECIAI1_2313) or (ECIAI1_2312) or (ECIAI1_2771) | -
DCDPKIN-RXN: nucleoside diphosphate kinase | dCDP + ATP => dCTP + ADP | cytosol | - | ECIAI1_2570 | -
DCTP-DEAM-RXN: 2'-deoxycytidine 5'-triphosphate deaminase | H+ + dCTP + H2O => ammonium + dUTP | cytosol | - | ECIAI1_2141 | -
DUTP-PYROP-RXN: deoxyuridine 5'-triphosphate nucleotidohydrolase | dUTP + H2O => H+ + dUMP + diphosphate | cytosol | - | ECIAI1_3811 | -
THYMIDYLATESYN-RXN: thymidylate synthetase | a 5,10-methylenetetrahydrofolate + dUMP => dTMP + a 7,8-dihydrofolate | cytosol | - | (ECIAI1_4041) or (ECIAI1_2935) | -
DTMPKI-RXN: putative thymidylate kinase | ATP + dTMP => ADP + dTDP | cytosol | - | (ECIAI1_1132) or (ECIAI1_1133) | -
DTDPKIN-RXN: nucleoside diphosphate kinase | dTDP + ATP => dTTP + ADP | cytosol | - | ECIAI1_2570 | -
RIBONUCLEOSIDE-DIP-REDUCTII-RXN: ribonucleoside diphosphate reductase 1 | CDP + a reduced NrdH glutaredoxin-like protein => dCDP + an oxidized NrdH glutaredoxin-like protein + H2O | cytosol | - | (ECIAI1_2772) or (ECIAI1_2313) or (ECIAI1_2312) or (ECIAI1_2771) | -
RXN0-722: ribonucleoside diphosphate reductase 1 | UDP + a reduced NrdH glutaredoxin-like protein => dUDP + an oxidized NrdH glutaredoxin-like protein + H2O | cytosol | - | (ECIAI1_2772) or (ECIAI1_2313) or (ECIAI1_2312) or (ECIAI1_2771) | -
DUDPKIN-RXN: nucleoside diphosphate kinase | dUDP + ATP => dUTP + ADP | cytosol | - | ECIAI1_2570 | -
RXN0-723: NrdD subunit of ribonucleoside-triphosphate reductase and anaerobic nucleoside-triphosphate reductase activating system | formate + CTP + H+ => dCTP + CO2 + H2O | cytosol | - | ECIAI1_4470 | -
RXN0-724: NrdD subunit of ribonucleoside-triphosphate reductase and anaerobic nucleoside-triphosphate reductase activating system | formate + UTP + H+ => dUTP + CO2 + H2O | cytosol | - | ECIAI1_4470 | -
UDPREDUCT-RXN: ribonucleoside diphosphate reductase 1 | UDP + a reduced thioredoxin => dUDP + an oxidized thioredoxin + H2O | cytosol | - | (ECIAI1_2772) or (ECIAI1_2313) or (ECIAI1_2312) or (ECIAI1_2771) | -

Genes: ECIAI1_2772, ECIAI1_2313, ECIAI1_2312, ECIAI1_2771, ECIAI1_2570, ECIAI1_2141, ECIAI1_1132, ECIAI1_1133, ECIAI1_3811, ECIAI1_4470, ECIAI1_4041, ECIAI1_2935